Heparan sulfate degradation in Homo sapiens
Subsystem of Model Exported from COBRA Toolbox (h-escoffier/MetabolicMediaLibrary), a genome-scale metabolic model of Homo sapiens. It holds 27 reactions and 6 genes.

reaction | equation | compartment | EC | gene rule | PMID
HSPASEly: Heparan Sulfate Proteoglycan Protease, Lysosomal (Endosome) | H2O + Heparan Sulfate Proteoglycan => Protein-Linked Serine Residue (Glycosaminoglycan Attachment Site) + Heparan Sulfate, Free Chain | lysosome | 1.1.1.62 | - | 12782143, 8993162
S6TASE1ly: N-Acetylglucosamine-6-Sulfatase, Lysosomal | H2O + Heparan Sulfate, Free Chain <=> H+ + Sulfate + Heparan Sulfate, Degradation Product 1 | lysosome | 3.1.6.14 | GNS | 3196333, 3689314, 3689315
HS1ly: Heparan-N-Sulfatase, Lysosomal | H2O + Heparan Sulfate, Degradation Product 1 => H+ + Sulfate + Heparan Sulfate, Degradation Product 2 | lysosome | 3.10.1.1 | SGSH | 7493035, 8993162, 9405287
HSAT1ly: Heparan-Glucosaminide N-Acetyltransferase, Lysosomal | Acetyl Coenzyme A [cytoplasm] + Heparan Sulfate, Degradation Product 2 [lysosome] => CoA [cytoplasm] + H+ [lysosome] + Heparan Sulfate, Degradation Product 3 [lysosome] | several | 2.3.1.78 | - | 15591281, 8993162
GLCNACASE1ly: Alpha-N-Acetylglucosaminidase, Lysosomal | H2O + Heparan Sulfate, Degradation Product 3 => N-Acetyl-D-Glucosamine + Heparan Sulfate, Degradation Product 4 | lysosome | 3.2.1.50 | NAGLU | 1783617, 8776591, 8993162
IDOAASE1ly: Alpha-L-Iduronidase, Lysosomal | H2O + Heparan Sulfate, Degradation Product 4 => Heparan Sulfate, Degradation Product 5 + L-Iduronate | lysosome | 3.2.1.76 | IDUA | 1946389, 2470345
S6TASE2ly: N-Acetylglucosamine-6-Sulfatase, Lysosomal | H2O + Heparan Sulfate, Degradation Product 5 <=> H+ + Sulfate + Heparan Sulfate, Degradation Product 6 | lysosome | 3.1.6.14 | GNS | 3196333, 3689314, 3689315
HS2ly: Heparan-N-Sulfatase, Lysosomal | H2O + Heparan Sulfate, Degradation Product 6 => H+ + Sulfate + Heparan Sulfate, Degradation Product 7 | lysosome | 3.10.1.1 | SGSH | 7493035, 8993162, 9405287
HSAT2ly: Heparan-Glucosaminide N-Acetyltransferase, Lysosomal | Acetyl Coenzyme A [cytoplasm] + Heparan Sulfate, Degradation Product 7 [lysosome] => CoA [cytoplasm] + H+ [lysosome] + Heparan Sulfate, Degradation Product 8 [lysosome] | several | 2.3.1.78 | - | 15591281, 8993162
GLCNACASE2ly: Alpha-N-Acetylglucosaminidase, Lysosomal | H2O + Heparan Sulfate, Degradation Product 8 => N-Acetyl-D-Glucosamine + Heparan Sulfate, Degradation Product 9 | lysosome | 3.2.1.50 | NAGLU | 1783617, 8776591, 8993162
GLCAASE1ly: Beta-Glucuronidase, Lysosomal | H2O + Heparan Sulfate, Degradation Product 9 => D-Glucuronate + Heparan Sulfate, Degradation Product 10 | lysosome | 3.2.1.31 | GUSB | 3468507, 3924735, 3987656
S3TASE1ly: N-Acetylglucosamine-3-Sulfatase, Lysosomal | H2O + Heparan Sulfate, Degradation Product 10 <=> H+ + Sulfate + Heparan Sulfate, Degradation Product 11 | lysosome | 3.1.6.15 | - | 7396957, 8993162
S6TASE3ly: N-Acetylglucosamine-6-Sulfatase, Lysosomal | H2O + Heparan Sulfate, Degradation Product 11 <=> H+ + Sulfate + Heparan Sulfate, Degradation Product 12 | lysosome | 3.1.6.14 | GNS | 3196333, 3689314, 3689315
HS3ly: Heparan-N-Sulfatase, Lysosomal | H2O + Heparan Sulfate, Degradation Product 12 => H+ + Sulfate + Heparan Sulfate, Degradation Product 13 | lysosome | 3.10.1.1 | SGSH | 7493035, 8993162, 9405287
HSAT3ly: Heparan-Glucosaminide N-Acetyltransferase, Lysosomal | Acetyl Coenzyme A [cytoplasm] + Heparan Sulfate, Degradation Product 13 [lysosome] => CoA [cytoplasm] + H+ [lysosome] + Heparan Sulfate, Degradation Product 14 [lysosome] | several | 2.3.1.78 | - | 15591281, 8993162
GLCNACASE3ly: Alpha-N-Acetylglucosaminidase, Lysosomal | H2O + Heparan Sulfate, Degradation Product 14 => N-Acetyl-D-Glucosamine + Heparan Sulfate, Degradation Product 15 | lysosome | 3.2.1.50 | NAGLU | 1783617, 8776591, 8993162
S2TASE1ly: Iduronate-2-Sulfatase, Lysosomal | H2O + Heparan Sulfate, Degradation Product 15 => H+ + Sulfate + Heparan Sulfate, Degradation Product 16 | lysosome | 3.1.6.13 | IDS or IDS | 2122463, 8244397, 8530090, 8993162
IDOAASE2ly: Alpha-L-Iduronidase, Lysosomal | H2O + Heparan Sulfate, Degradation Product 16 => L-Iduronate + Heparan Sulfate, Degradation Product 17 | lysosome | 3.2.1.76 | IDUA | 1946389, 2470345
S3TASE2ly: N-Acetylglucosamine-3-Sulfatase, Lysosomal | H2O + Heparan Sulfate, Degradation Product 17 <=> H+ + Sulfate + Heparan Sulfate, Degradation Product 18 | lysosome | 3.1.6.15 | - | 7396957, 8993162
HS4ly: Heparan-N-Sulfatase, Lysosomal | H2O + Heparan Sulfate, Degradation Product 18 => H+ + Sulfate + Heparan Sulfate, Degradation Product 19 | lysosome | 3.10.1.1 | SGSH | 7493035, 8993162, 9405287
HSAT4ly: Heparan-Glucosaminide N-Acetyltransferase, Lysosomal | Acetyl Coenzyme A [cytoplasm] + Heparan Sulfate, Degradation Product 19 [lysosome] => CoA [cytoplasm] + H+ [lysosome] + Heparan Sulfate, Degradation Product 20 [lysosome] | several | 2.3.1.78 | - | 15591281, 8993162
GLCNACASE4ly: Alpha-N-Acetylglucosaminidase, Lysosomal | H2O + Heparan Sulfate, Degradation Product 20 => N-Acetyl-D-Glucosamine + Idoa2S-Beta-1,4-GlcNac(3S)-Alpha-1,4-Glca-Beta-1,3-Gal-Beta-1,3-Gal-Beta-1,4-Xylose | lysosome | 3.2.1.50 | NAGLU | 1783617, 8776591, 8993162
S2TASE2ly: Iduronate-2-Sulfatase, Lysosomal | H2O + Idoa2S-Beta-1,4-GlcNac(3S)-Alpha-1,4-Glca-Beta-1,3-Gal-Beta-1,3-Gal-Beta-1,4-Xylose => H+ + Sulfate + Idoa-Beta-1,4-GlcNac(3S)-Alpha-1,4-Glca-Beta-1,3-Gal-Beta-1,3-Gal-Beta-1,4-Xylose | lysosome | 3.1.6.13 | IDS or IDS | 2122463, 8244397, 8530090, 8993162
IDOAASE3ly: Alpha-L-Iduronidase, Lysosomal | H2O + Idoa-Beta-1,4-GlcNac(3S)-Alpha-1,4-Glca-Beta-1,3-Gal-Beta-1,3-Gal-Beta-1,4-Xylose => L-Iduronate + GlcNac(3S)-Alpha-1,4-Glca-Beta-1,3-Gal-Beta-1,3-Gal-Beta-1,4-Xylose | lysosome | 3.2.1.76 | IDUA | 1946389, 2470345
S3TASE3ly: N-Acetylglucosamine-3-Sulfatase, Lysosomal | H2O + GlcNac(3S)-Alpha-1,4-Glca-Beta-1,3-Gal-Beta-1,3-Gal-Beta-1,4-Xylose <=> H+ + Sulfate + GlcNac-Glca-(Gal)2-Xyl | lysosome | 3.1.6.15 | - | 7396957, 8993162
GLCNACASE5ly: Alpha-N-Acetylglucosaminidase, Lysosomal | H2O + GlcNac-Glca-(Gal)2-Xyl => N-Acetyl-D-Glucosamine + Glca-Beta-1,3-Gal-Beta-1,3-Gal-Beta-1,4-Xylose | lysosome | 3.2.1.50 | NAGLU | 1783617, 8776591, 8993162
LINKDEG1ly: Degradation of Proteoglycan Linkage Region, Lysosomal | 3 H2O + Glca-Beta-1,3-Gal-Beta-1,3-Gal-Beta-1,4-Xylose => 2 D-Galactose + D-Glucuronate + Aldehydo-D-Xylose | lysosome | - | - | 8993162